Reactions with no subsystem in Escherichia coli Xuzhou21
Subsystem of Path2Models BMID000000142844, a genome-scale metabolic model of Escherichia coli Xuzhou21. It holds 21 reactions and 52 genes.

1. succinate:acceptor oxidoreductase, EC 1.3.99.1
   AH2 + fumarate(2-) ⇌ succinate(2-) + an oxidized electron acceptor  (intracellular)
   Genes: CDCO157_0726 or CDCO157_0727 or CDCO157_0728 or CDCO157_0729 or CDCO157_4818 or CDCO157_4819 or CDCO157_4820 or CDCO157_4821

2. R02508, EC 2.5.1.48
   H(+) + succinate(2-) + cystathionine ⇌ L-cysteine zwitterion + O-succinyl-L-homoserinate(1-)  (intracellular)
   Genes: CDCO157_4609

3. O3-acetyl-L-serine:thiosulfate 2-amino-2-carboxyethyltransferase (reducing, L-cysteine-forming), EC 2.5.1.47, 2.5.1.49, 4.2.99.8
   H(+) + thioredoxin + trioxidosulfanidosulfate(1-) + O-acetyl-L-serine zwitterion ⇌ thioredoxin disulfide + acetate + L-cysteine zwitterion + HSO(3)(-)  (intracellular)
   Genes: CDCO157_3051 or CDCO157_3057

4. citrate oxaloacetate-lyase (forming acetate from the pro-S carboxymethyl group of citrate), EC 4.1.3.6
   citrate ⇌ acetate + oxaloacetate  (intracellular)
   Genes: CDCO157_0641 or CDCO157_0642 or CDCO157_0643 or CDCO157_0725

5. methanol:hydrogen-peroxide oxidoreductase, EC 1.11.1.21, 1.11.1.6, 1.11.1.7
   2 H2O + formaldehyde ⇌ methanol + hydrogen peroxide  (intracellular)
   Genes: CDCO157_2272 or CDCO157_4612 or CDCO157_A0078B

6. R07462, EC 2.7.7.73
   C15814 ⇌ C15815  (intracellular)
   Genes: CDCO157_4656

7. R07465
   2-iminoacetate + C15815 + L-tyrosine zwitterion ⇌ 4-methyl-5-(2-phosphonatooxyethyl)thiazole(2-)  (intracellular)
   Genes: CDCO157_4654

8. R07464
   4-methyl-5-(2-phosphonatooxyethyl)thiazole(2-) ⇌ C15815 + 1-deoxy-D-xylulose 5-phosphate(2-) + L-tyrosine zwitterion  (intracellular)
   Genes: CDCO157_4654 or CDCO157_4653

9. Cystathionine L-homocysteine-lyase (deaminating), EC 4.4.1.8
   H2O + cystathionine ⇌ homocysteine zwitterion + NH4(+) + pyruvate  (intracellular)
   Genes: CDCO157_2163 or CDCO157_3635

10. 2-Acetolactate pyruvate-lyase (carboxylating), EC 2.2.1.6
   pyruvate + 2-Hydroxyethyl-ThPP ⇌ H(+) + 2-acetyllactate + Thiamine diphosphate  (intracellular)
   Genes: CDCO157_0080 or CDCO157_0081 or CDCO157_4346 or CDCO157_4347 or CDCO157_4438 or CDCO157_4439

11. pyruvate:NAD+ 2-oxidoreductase (CoA-acetylating), EC 1.2.1.-, 1.2.1.51, 1.2.4.1, 1.8.1.4, 2.3.1.12
   CoA + pyruvate + NAD(+) ⇌ NADH(2-) + CO(2) + acetyl-CoA(4-)  (intracellular)
   Genes: CDCO157_0116 or CDCO157_0117 or CDCO157_0118 or CDCO157_0962 or CDCO157_3735 or CDCO157_4620

12. Acetyl-CoA:carbon-dioxide ligase (ADP-forming), EC 6.4.1.2
   acetyl-CoA(4-) + Carboxybiotin-carboxyl-carrier protein ⇌ malonyl-CoA(5-) + Holo-[carboxylase]  (intracellular)
   Genes: CDCO157_0185 or CDCO157_2964 or CDCO157_3867 or CDCO157_3868

13. biotin-carboxyl-carrier-protein:carbon-dioxide ligase (ADP-forming), EC 6.3.4.14
   ATP + bicarbonate + Holo-[carboxylase] ⇌ Carboxybiotin-carboxyl-carrier protein + ADP + phosphate  (intracellular)
   Genes: CDCO157_3868 or CDCO157_0185 or CDCO157_2964 or CDCO157_3867

14. 2-Oxoglutarate dehydrogenase complex, EC 1.2.1.52, 1.2.4.2, 1.8.1.4, 2.3.1.61
   CoA + 2-oxoglutarate + NAD(+) ⇌ NADH(2-) + CO(2) + succinyl-CoA(5-)  (intracellular)
   Genes: CDCO157_0118 or CDCO157_0731 or CDCO157_0732

15. 2-oxoglutarate:[dihydrolipoyllysine-residue succinyltransferase]-lipoyllysine 2-oxidoreductase (decarboxylating, acceptor-succinylating), EC 1.2.4.2
   2 H(+) + 2-oxoglutarate + Enzyme N6-(lipoyl)lysine ⇌ CO(2) + [Dihydrolipoyllysine-residue succinyltransferase] S-succinyldihydrolipoyllysine  (intracellular)
   Genes: CDCO157_0118 or CDCO157_0731 or CDCO157_0732

16. R09094
   H(+) + formate ⇌ CO(2) + H2  (intracellular)
   Genes: CDCO157_1923 or CDCO157_1924 or CDCO157_4557 or CDCO157_4558

17. RXN-13158.c, EC 1.1.1.85
   NAD(+) + (2R,3S)-3-isopropylmalate(2-) ⇌ NADH(2-) + CO(2) + 4-methyl-2-oxopentanoate  (intracellular)
   Genes: CDCO157_0076

18. L-Histidinol:NAD+ oxidoreductase, EC 1.1.1.23
   3 H(+) + 2 NADH(2-) + L-histidine zwitterion ⇌ L-histidinol(1+) + H2O + 2 NAD(+)  (intracellular)
   Genes: CDCO157_2603

19. citrate hydroxymutase, EC 4.2.1.3
   isocitrate(3-) ⇌ citrate  (intracellular)
   Genes: CDCO157_0120 or CDCO157_0779 or CDCO157_1768

20. 3-isopropylmalate dehydratase, EC 4.2.1.33
   (2S)-2-isopropylmalate(2-) ⇌ (2R,3S)-3-isopropylmalate(2-)  (intracellular)
   Genes: CDCO157_0075 or CDCO157_0074

21. BIOMASS_REACTION
   glycine + L-tyrosine zwitterion + L-aspartate(1-) + L-lysinium(1+) + L-threonine zwitterion + L-isoleucine zwitterion + L-leucine zwitterion + L-valine zwitterion + L-argininium(1+) + L-asparagine zwitterion + glutamate(1-) + L-glutamine zwitterion + L-proline + L-histidine zwitterion + L-alanine zwitterion + L-serine + L-cysteine zwitterion + L-methionine zwitterion + L-phenylalanine + L-tryptophan zwitterion + AMP + GMP(3-) + CMP + UMP(2-) + dAMP + dGMP(2-) + dCMP(2-) + dTMP + glycogen + ATP → ADP + phosphate + biomass  (biomass)

Genes: CDCO157_0726, CDCO157_0727, CDCO157_0728, CDCO157_0729, CDCO157_4818, CDCO157_4819, CDCO157_4820, CDCO157_4821, CDCO157_0641, CDCO157_0642, CDCO157_0643, CDCO157_0725, CDCO157_3868, CDCO157_0185, CDCO157_2964, CDCO157_3867, CDCO157_3051, CDCO157_3057, CDCO157_0080, CDCO157_0081, CDCO157_4346, CDCO157_4347, CDCO157_4438, CDCO157_4439, CDCO157_2272, CDCO157_4612, CDCO157_A0078B, CDCO157_4654, CDCO157_4653, CDCO157_4656, CDCO157_4609, CDCO157_2163, CDCO157_3635, CDCO157_0120, CDCO157_0779, CDCO157_1768, CDCO157_0116, CDCO157_0117, CDCO157_0118, CDCO157_0962, CDCO157_3735, CDCO157_4620, CDCO157_0731, CDCO157_0732, CDCO157_1923, CDCO157_1924, CDCO157_4557, CDCO157_4558, CDCO157_0076, CDCO157_0075, CDCO157_0074, CDCO157_2603